Fatty acid elongation (even-chain) in Homo sapiens
Subsystem of blankName (saracardoso/Metabolic_Models), a genome-scale metabolic model of Homo sapiens. It holds 20 reactions and 15 genes.

- H+ + malonyl-CoA + palmitoyl-CoA → 3-oxooctadecanoyl-CoA + CO2 + CoA in the cytosol. MAR02190 (EC 2.3.1.199), encoded by ELOVL5 or ELOVL1 or ELOVL4 or ELOVL3 or ELOVL7 or ELOVL6 or ELOVL2. PMID 16564093, 19505953, 17583696, 12032166, 11567032. Closed in the default model.
- 3-oxooctadecanoyl-CoA + H+ + NADPH → 3-hydroxyoctadecanoyl-CoA + NADP+ in the cytosol. MAR02191 (EC 1.1.1.330), encoded by HSD17B12. PMID 10479480, 12482854. Closed in the default model.
- 3-hydroxyoctadecanoyl-CoA → (2E)-octadecenoyl-CoA + H2O in the cytosol. MAR02193 (EC 4.2.1.134), encoded by HACD3 or HIGD2A or HACD1 or HACD4 or HACD2. PMID 16564093, 4379659. Closed in the default model.
- (2E)-octadecenoyl-CoA + H+ + NADPH → NADP+ + stearoyl-CoA in the cytosol. MAR02194 (EC 1.3.1.93), encoded by TECR or TECRL. PMID 12482854, 10479480.
- H+ + malonyl-CoA + stearoyl-CoA → 3-oxoeicosanoyl-CoA + CO2 + CoA in the cytosol. MAR02201 (EC 2.3.1.199), encoded by ELOVL5 or ELOVL1 or ELOVL4 or ELOVL3 or ELOVL7 or ELOVL6 or ELOVL2. PMID 10479480.
- 3-oxoeicosanoyl-CoA + H+ + NADPH → 3-hydroxyeicosanoyl-CoA + NADP+ in the cytosol. MAR02202 (EC 1.1.1.330), encoded by HSD17B12. PMID 10479480.
- 3-hydroxyeicosanoyl-CoA → (2E)-eicosenoyl-CoA + H2O in the cytosol. MAR02203 (EC 4.2.1.134), encoded by HACD3 or HIGD2A or HACD1 or HACD4 or HACD2. PMID 10479480.
- (2E)-eicosenoyl-CoA + H+ + NADPH → eicosanoyl-CoA + NADP+ in the cytosol. MAR02204 (EC 1.3.1.93), encoded by TECR or TECRL. PMID 10479480.
- eicosanoyl-CoA + H+ + malonyl-CoA → 3-oxodocosanoyl-CoA + CO2 + CoA in the cytosol. MAR02205 (EC 2.3.1.199), encoded by ELOVL5 or ELOVL1 or ELOVL4 or ELOVL3 or ELOVL7 or ELOVL6 or ELOVL2. PMID 10479480, 19826053.
- 3-oxodocosanoyl-CoA + H+ + NADPH → 3-hydroxydocosanoyl-CoA + NADP+ in the cytosol. MAR02208 (EC 1.1.1.330), encoded by HSD17B12. PMID 10479480.
- 3-hydroxydocosanoyl-CoA → (2E)-docosenoyl-CoA + H2O in the cytosol. MAR02209 (EC 4.2.1.134), encoded by HACD3 or HIGD2A or HACD1 or HACD4 or HACD2. PMID 10479480.
- (2E)-docosenoyl-CoA + H+ + NADPH → docosanoyl-CoA + NADP+ in the cytosol. MAR02210 (EC 1.3.1.93), encoded by TECR or TECRL. PMID 10479480.
- docosanoyl-CoA + H+ + malonyl-CoA → 3-oxotetracosanoyl-CoA + CO2 + CoA in the cytosol. MAR02211 (EC 2.3.1.199), encoded by ELOVL5 or ELOVL1 or ELOVL4 or ELOVL3 or ELOVL7 or ELOVL6 or ELOVL2. PMID 10479480.
- 3-oxotetracosanoyl-CoA + H+ + NADPH → 3-hydroxytetracosanoyl-CoA + NADP+ in the cytosol. MAR02212 (EC 1.1.1.330), encoded by HSD17B12. PMID 10479480.
- 3-hydroxytetracosanoyl-CoA → (2E)-tetracosenoyl-CoA + H2O in the cytosol. MAR02213 (EC 4.2.1.134), encoded by HACD3 or HIGD2A or HACD1 or HACD4 or HACD2. PMID 10479480.
- (2E)-tetracosenoyl-CoA + H+ + NADPH → NADP+ + tetracosanoyl-CoA in the cytosol. MAR02214 (EC 1.3.1.93), encoded by TECR or TECRL. PMID 10479480.
- H+ + malonyl-CoA + tetracosanoyl-CoA → 3-oxohexacosanoyl-CoA + CO2 + CoA in the cytosol. MAR02215 (EC 2.3.1.199), encoded by ELOVL5 or ELOVL1 or ELOVL4 or ELOVL3 or ELOVL7 or ELOVL6 or ELOVL2. PMID 18728184, 16036915.
- 3-oxohexacosanoyl-CoA + H+ + NADPH → 3-hydroxyhexacosanoyl-CoA + NADP+ in the cytosol. MAR02217 (EC 1.1.1.330), encoded by HSD17B12.
- 3-hydroxyhexacosanoyl-CoA → (2E)-hexacosenoyl-CoA + H2O in the cytosol. MAR02218 (EC 4.2.1.134), encoded by HACD3 or HIGD2A or HACD1 or HACD4 or HACD2.
- (2E)-hexacosenoyl-CoA + H+ + NADPH → hexacosanoyl-CoA + NADP+ in the cytosol. MAR02219 (EC 1.3.1.93), encoded by TECR or TECRL.

Genes: ELOVL5, ELOVL1, ELOVL4, ELOVL3, ELOVL7, ELOVL6, ELOVL2, HSD17B12, HACD3, HIGD2A, HACD1, HACD4, HACD2, TECR, TECRL